One subsystem of SRR9220699.asm1 (Gibbons-Lab/2021_microbiome_course_data), a genome-scale metabolic model of an organism or community that the file does not name: 15 reactions and 17 genes.
The model file names no subsystems; reactions are grouped by the subsystem or pathway that their identifiers have in BiGG, VMH, KEGG or MetaCyc, so a group may be only a fragment of its pathway.

1. Aspartate kinase, EC 2.7.2.4
   L-Aspartate + ATP <=> 4-Phospho-L-aspartate + ADP  (cytosol)
   Genes: k141_50_97 or k141_66_44

2. Aspartate-semialdehyde dehydrogenase, EC 1.2.1.11
   L-Aspartate 4-semialdehyde + NADP+ + Phosphate <=> 4-Phospho-L-aspartate + H+ + NADPH  (cytosol)
   Genes: k141_50_98

3. L-allo-threonine dehydrogenase, EC 1.1.1.381
   L-Allo-threonine + NADP+ <=> L-2-Amino-3-oxobutanoate + H+ + NADPH  (cytosol)
   Genes: k141_112_112 or k141_38_55

4. Homoserine dehydrogenase (NADPH), EC 1.1.1.3
   L-Homoserine + NADP+ <=> L-Aspartate 4-semialdehyde + H+ + NADPH  (cytosol)
   Genes: k141_50_97 or k141_66_44

5. Dihydrodipicolinate synthase
   L-Aspartate 4-semialdehyde + Pyruvate => 2,3-Dihydrodipicolinate + 2 H2O + H+  (cytosol)
   Genes: k141_50_101

6. Dihydrodipicolinate reductase (NADPH), EC 1.3.1.26
   2,3-Dihydrodipicolinate + H+ + NADPH => NADP+ + 2,3,4,5-Tetrahydrodipicolinate  (cytosol)
   Genes: k141_50_100

7. Tetrahydrodipicolinate succinylase, EC 2.3.1.117
   H2O + Succinyl-CoA + 2,3,4,5-Tetrahydrodipicolinate => CoA + N-Succinyl-2-L-amino-6-oxoheptanedioate  (cytosol)
   Genes: k141_50_99

8. Succinyldiaminopimelate transaminase, EC 2.6.1.17
   2-Oxoglutarate + N-Succinyl-LL-2,6-diaminoheptanedioate <=> L-Glutamate + N-Succinyl-2-L-amino-6-oxoheptanedioate  (cytosol)
   Genes: k141_38_9 or k141_50_95

9. Homoserine kinase, EC 2.7.1.39
   ATP + L-Homoserine => ADP + H+ + O-Phospho-L-homoserine  (cytosol)
   Genes: k141_77_64

10. Threonine synthase, EC 4.2.3.1
   H2O + O-Phospho-L-homoserine => Phosphate + L-Threonine  (cytosol)

11. Threonine aldolase, EC 4.1.2.48, 4.1.2.5
   L-Threonine => Acetaldehyde + Glycine  (cytosol)
   Genes: k141_102_24

12. Succinyl-diaminopimelate desuccinylase, EC 3.5.1.18
   H2O + N-Succinyl-LL-2,6-diaminoheptanedioate => LL-2,6-Diaminoheptanedioate + Succinate  (cytosol)
   Genes: k141_112_11 or k141_51_79 or k141_98_29

13. Diaminopimelate epimerase, EC 5.1.1.7
   LL-2,6-Diaminoheptanedioate <=> Meso-2,6-Diaminoheptanedioate  (cytosol)
   Genes: k141_50_102

14. Diaminopimelate decarboxylase, EC 4.1.1.20
   Meso-2,6-Diaminoheptanedioate + H+ => CO2 + L-Lysine  (cytosol)
   Genes: k141_50_103

15. L-allo-Threonine Aldolase
   L-Allo-threonine => Acetaldehyde + Glycine  (cytosol)
   Genes: k141_102_24

Genes: k141_50_98, k141_50_97, k141_66_44, k141_112_112, k141_38_55, k141_50_103, k141_50_102, k141_50_100, k141_50_101, k141_77_64, k141_112_11, k141_51_79, k141_98_29, k141_38_9, k141_50_95, k141_50_99, k141_102_24

Subsystem: Threonine and Lysine Metabolism